Reactions with no subsystem in Saccharomyces cerevisiae S288C (part 105 of 132)
Subsystem of modelSCE_HSA (edkerk/pcSecYeastSpecies), a genome-scale metabolic model of Saccharomyces cerevisiae S288C. It holds 21267 reactions and 874 genes.

18723. r_YLL015W_peptide_translation
   6242 H2O + 3121 ATP + 3121 GTP + 77 Ala-tRNA(Ala) + 72 Arg-tRNA(Arg) + 87 Asn-tRNA(Asn) + 72 Asp-tRNA(Asp) + 17 Cys-tRNA(Cys) + 45 Gln-tRNA(Gln) + 94 Glu-tRNA(Glu) + 73 Gly-tRNA(Gly) + 16 His-tRNA(His) + 139 Ile-tRNA(Ile) + 186 Leu-tRNA(Leu) + 96 Lys-tRNA(Lys) + 40 Met-tRNA(Met) + 76 Phe-tRNA(Phe) + 57 Pro-tRNA(Pro) + 146 Ser-tRNA(Ser) + 81 Thr-tRNA(Thr) + 20 Trp-tRNA(Trp) + 61 Tyr-tRNA(Tyr) + 105 Val-tRNA(Val) → 6242 H+ + 6242 phosphate + 3121 ADP + 3121 GDP + 77 tRNA(Ala) + 72 tRNA(Arg) + 87 tRNA(Asn) + 72 tRNA(Asp) + 17 tRNA(Cys) + 45 tRNA(Gln) + 94 tRNA(Glu) + 73 tRNA(Gly) + 16 tRNA(His) + 139 tRNA(Ile) + 186 tRNA(Leu) + 96 tRNA(Lys) + 40 tRNA(Met) + 76 tRNA(Phe) + 57 tRNA(Pro) + 146 tRNA(Ser) + 81 tRNA(Thr) + 20 tRNA(Trp) + 61 tRNA(Tyr) + 105 tRNA(Val) + YLL015W_peptide  (cytoplasm)

18724. r_YLL018C_peptide_translation
   2234 H2O + 1117 ATP + 1117 GTP + 43 Ala-tRNA(Ala) + 36 Arg-tRNA(Arg) + 16 Asn-tRNA(Asn) + 33 Asp-tRNA(Asp) + 3 Cys-tRNA(Cys) + 23 Gln-tRNA(Gln) + 57 Glu-tRNA(Glu) + 32 Gly-tRNA(Gly) + 12 His-tRNA(His) + 28 Ile-tRNA(Ile) + 56 Leu-tRNA(Leu) + 48 Lys-tRNA(Lys) + 12 Met-tRNA(Met) + 28 Phe-tRNA(Phe) + 26 Pro-tRNA(Pro) + 28 Ser-tRNA(Ser) + 25 Thr-tRNA(Thr) + Trp-tRNA(Trp) + 18 Tyr-tRNA(Tyr) + 33 Val-tRNA(Val) → 2234 H+ + 2234 phosphate + 1117 ADP + 1117 GDP + 43 tRNA(Ala) + 36 tRNA(Arg) + 16 tRNA(Asn) + 33 tRNA(Asp) + 3 tRNA(Cys) + 23 tRNA(Gln) + 57 tRNA(Glu) + 32 tRNA(Gly) + 12 tRNA(His) + 28 tRNA(Ile) + 56 tRNA(Leu) + 48 tRNA(Lys) + 12 tRNA(Met) + 28 tRNA(Phe) + 26 tRNA(Pro) + 28 tRNA(Ser) + 25 tRNA(Thr) + tRNA(Trp) + 18 tRNA(Tyr) + 33 tRNA(Val) + YLL018C_peptide  (cytoplasm)

18725. r_YLL018C_A_peptide_translation
   398 H2O + 199 ATP + 199 GTP + 5 Ala-tRNA(Ala) + 5 Arg-tRNA(Arg) + 7 Asn-tRNA(Asn) + 9 Asp-tRNA(Asp) + 4 Cys-tRNA(Cys) + 4 Gln-tRNA(Gln) + 6 Glu-tRNA(Glu) + 7 Gly-tRNA(Gly) + 3 His-tRNA(His) + Ile-tRNA(Ile) + 11 Leu-tRNA(Leu) + 6 Lys-tRNA(Lys) + 7 Met-tRNA(Met) + Phe-tRNA(Phe) + 7 Pro-tRNA(Pro) + 6 Ser-tRNA(Ser) + 4 Thr-tRNA(Thr) + Trp-tRNA(Trp) + 4 Tyr-tRNA(Tyr) + Val-tRNA(Val) → 398 H+ + 398 phosphate + 199 ADP + 199 GDP + 5 tRNA(Ala) + 5 tRNA(Arg) + 7 tRNA(Asn) + 9 tRNA(Asp) + 4 tRNA(Cys) + 4 tRNA(Gln) + 6 tRNA(Glu) + 7 tRNA(Gly) + 3 tRNA(His) + tRNA(Ile) + 11 tRNA(Leu) + 6 tRNA(Lys) + 7 tRNA(Met) + tRNA(Phe) + 7 tRNA(Pro) + 6 tRNA(Ser) + 4 tRNA(Thr) + tRNA(Trp) + 4 tRNA(Tyr) + tRNA(Val) + YLL018C_A_peptide  (cytoplasm)

18726. r_YLL028W_peptide_translation
   2350 H2O + 1175 ATP + 1175 GTP + 59 Ala-tRNA(Ala) + 20 Arg-tRNA(Arg) + 19 Asn-tRNA(Asn) + 18 Asp-tRNA(Asp) + 12 Cys-tRNA(Cys) + 8 Gln-tRNA(Gln) + 26 Glu-tRNA(Glu) + 48 Gly-tRNA(Gly) + 11 His-tRNA(His) + 43 Ile-tRNA(Ile) + 58 Leu-tRNA(Leu) + 21 Lys-tRNA(Lys) + 22 Met-tRNA(Met) + 40 Phe-tRNA(Phe) + 33 Pro-tRNA(Pro) + 35 Ser-tRNA(Ser) + 33 Thr-tRNA(Thr) + 9 Trp-tRNA(Trp) + 26 Tyr-tRNA(Tyr) + 46 Val-tRNA(Val) → 2350 H+ + 2350 phosphate + 1175 ADP + 1175 GDP + 59 tRNA(Ala) + 20 tRNA(Arg) + 19 tRNA(Asn) + 18 tRNA(Asp) + 12 tRNA(Cys) + 8 tRNA(Gln) + 26 tRNA(Glu) + 48 tRNA(Gly) + 11 tRNA(His) + 43 tRNA(Ile) + 58 tRNA(Leu) + 21 tRNA(Lys) + 22 tRNA(Met) + 40 tRNA(Phe) + 33 tRNA(Pro) + 35 tRNA(Ser) + 33 tRNA(Thr) + 9 tRNA(Trp) + 26 tRNA(Tyr) + 46 tRNA(Val) + YLL028W_peptide  (cytoplasm)

18727. r_YLL031C_peptide_translation
   4074 H2O + 2037 ATP + 2037 GTP + 50 Ala-tRNA(Ala) + 28 Arg-tRNA(Arg) + 56 Asn-tRNA(Asn) + 53 Asp-tRNA(Asp) + 12 Cys-tRNA(Cys) + 35 Gln-tRNA(Gln) + 34 Glu-tRNA(Glu) + 52 Gly-tRNA(Gly) + 30 His-tRNA(His) + 107 Ile-tRNA(Ile) + 131 Leu-tRNA(Leu) + 46 Lys-tRNA(Lys) + 23 Met-tRNA(Met) + 71 Phe-tRNA(Phe) + 38 Pro-tRNA(Pro) + 77 Ser-tRNA(Ser) + 68 Thr-tRNA(Thr) + 22 Trp-tRNA(Trp) + 32 Tyr-tRNA(Tyr) + 53 Val-tRNA(Val) → 4074 H+ + 4074 phosphate + 2037 ADP + 2037 GDP + 50 tRNA(Ala) + 28 tRNA(Arg) + 56 tRNA(Asn) + 53 tRNA(Asp) + 12 tRNA(Cys) + 35 tRNA(Gln) + 34 tRNA(Glu) + 52 tRNA(Gly) + 30 tRNA(His) + 107 tRNA(Ile) + 131 tRNA(Leu) + 46 tRNA(Lys) + 23 tRNA(Met) + 71 tRNA(Phe) + 38 tRNA(Pro) + 77 tRNA(Ser) + 68 tRNA(Thr) + 22 tRNA(Trp) + 32 tRNA(Tyr) + 53 tRNA(Val) + YLL031C_peptide  (cytoplasm)

18728. r_YLL041C_peptide_translation
   1070 H2O + 535 ATP + 535 GTP + 19 Ala-tRNA(Ala) + 15 Arg-tRNA(Arg) + 12 Asn-tRNA(Asn) + 14 Asp-tRNA(Asp) + 15 Cys-tRNA(Cys) + 14 Gln-tRNA(Gln) + 9 Glu-tRNA(Glu) + 11 Gly-tRNA(Gly) + 4 His-tRNA(His) + 14 Ile-tRNA(Ile) + 29 Leu-tRNA(Leu) + 21 Lys-tRNA(Lys) + 10 Met-tRNA(Met) + 7 Phe-tRNA(Phe) + 14 Pro-tRNA(Pro) + 17 Ser-tRNA(Ser) + 18 Thr-tRNA(Thr) + 4 Trp-tRNA(Trp) + 11 Tyr-tRNA(Tyr) + 9 Val-tRNA(Val) → 1070 H+ + 1070 phosphate + 535 ADP + 535 GDP + 19 tRNA(Ala) + 15 tRNA(Arg) + 12 tRNA(Asn) + 14 tRNA(Asp) + 15 tRNA(Cys) + 14 tRNA(Gln) + 9 tRNA(Glu) + 11 tRNA(Gly) + 4 tRNA(His) + 14 tRNA(Ile) + 29 tRNA(Leu) + 21 tRNA(Lys) + 10 tRNA(Met) + 7 tRNA(Phe) + 14 tRNA(Pro) + 17 tRNA(Ser) + 18 tRNA(Thr) + 4 tRNA(Trp) + 11 tRNA(Tyr) + 9 tRNA(Val) + YLL041C_peptide  (cytoplasm)

18729. r_YLL043W_peptide_translation
   2682 H2O + 1341 ATP + 1341 GTP + 51 Ala-tRNA(Ala) + 29 Arg-tRNA(Arg) + 55 Asn-tRNA(Asn) + 35 Asp-tRNA(Asp) + 6 Cys-tRNA(Cys) + 25 Gln-tRNA(Gln) + 28 Glu-tRNA(Glu) + 49 Gly-tRNA(Gly) + 18 His-tRNA(His) + 29 Ile-tRNA(Ile) + 41 Leu-tRNA(Leu) + 29 Lys-tRNA(Lys) + 23 Met-tRNA(Met) + 32 Phe-tRNA(Phe) + 34 Pro-tRNA(Pro) + 69 Ser-tRNA(Ser) + 43 Thr-tRNA(Thr) + 10 Trp-tRNA(Trp) + 25 Tyr-tRNA(Tyr) + 39 Val-tRNA(Val) → 2682 H+ + 2682 phosphate + 1341 ADP + 1341 GDP + 51 tRNA(Ala) + 29 tRNA(Arg) + 55 tRNA(Asn) + 35 tRNA(Asp) + 6 tRNA(Cys) + 25 tRNA(Gln) + 28 tRNA(Glu) + 49 tRNA(Gly) + 18 tRNA(His) + 29 tRNA(Ile) + 41 tRNA(Leu) + 29 tRNA(Lys) + 23 tRNA(Met) + 32 tRNA(Phe) + 34 tRNA(Pro) + 69 tRNA(Ser) + 43 tRNA(Thr) + 10 tRNA(Trp) + 25 tRNA(Tyr) + 39 tRNA(Val) + YLL043W_peptide  (cytoplasm)

18730. r_YLL048C_peptide_translation
   6650 H2O + 3325 ATP + 3325 GTP + 105 Ala-tRNA(Ala) + 76 Arg-tRNA(Arg) + 96 Asn-tRNA(Asn) + 78 Asp-tRNA(Asp) + 15 Cys-tRNA(Cys) + 59 Gln-tRNA(Gln) + 93 Glu-tRNA(Glu) + 78 Gly-tRNA(Gly) + 29 His-tRNA(His) + 152 Ile-tRNA(Ile) + 185 Leu-tRNA(Leu) + 101 Lys-tRNA(Lys) + 30 Met-tRNA(Met) + 98 Phe-tRNA(Phe) + 49 Pro-tRNA(Pro) + 142 Ser-tRNA(Ser) + 81 Thr-tRNA(Thr) + 27 Trp-tRNA(Trp) + 63 Tyr-tRNA(Tyr) + 105 Val-tRNA(Val) → 6650 H+ + 6650 phosphate + 3325 ADP + 3325 GDP + 105 tRNA(Ala) + 76 tRNA(Arg) + 96 tRNA(Asn) + 78 tRNA(Asp) + 15 tRNA(Cys) + 59 tRNA(Gln) + 93 tRNA(Glu) + 78 tRNA(Gly) + 29 tRNA(His) + 152 tRNA(Ile) + 185 tRNA(Leu) + 101 tRNA(Lys) + 30 tRNA(Met) + 98 tRNA(Phe) + 49 tRNA(Pro) + 142 tRNA(Ser) + 81 tRNA(Thr) + 27 tRNA(Trp) + 63 tRNA(Tyr) + 105 tRNA(Val) + YLL048C_peptide  (cytoplasm)

18731. r_YLL051C_peptide_translation
   2854 H2O + 1427 ATP + 1427 GTP + 37 Ala-tRNA(Ala) + 28 Arg-tRNA(Arg) + 45 Asn-tRNA(Asn) + 25 Asp-tRNA(Asp) + 13 Cys-tRNA(Cys) + 16 Gln-tRNA(Gln) + 26 Glu-tRNA(Glu) + 31 Gly-tRNA(Gly) + 29 His-tRNA(His) + 67 Ile-tRNA(Ile) + 83 Leu-tRNA(Leu) + 38 Lys-tRNA(Lys) + 9 Met-tRNA(Met) + 55 Phe-tRNA(Phe) + 28 Pro-tRNA(Pro) + 62 Ser-tRNA(Ser) + 35 Thr-tRNA(Thr) + 15 Trp-tRNA(Trp) + 31 Tyr-tRNA(Tyr) + 40 Val-tRNA(Val) → 2854 H+ + 2854 phosphate + 1427 ADP + 1427 GDP + 37 tRNA(Ala) + 28 tRNA(Arg) + 45 tRNA(Asn) + 25 tRNA(Asp) + 13 tRNA(Cys) + 16 tRNA(Gln) + 26 tRNA(Glu) + 31 tRNA(Gly) + 29 tRNA(His) + 67 tRNA(Ile) + 83 tRNA(Leu) + 38 tRNA(Lys) + 9 tRNA(Met) + 55 tRNA(Phe) + 28 tRNA(Pro) + 62 tRNA(Ser) + 35 tRNA(Thr) + 15 tRNA(Trp) + 31 tRNA(Tyr) + 40 tRNA(Val) + YLL051C_peptide  (cytoplasm)

18732. r_YLL052C_peptide_translation
   602 H2O + 301 ATP + 301 GTP + 7 Ala-tRNA(Ala) + 5 Arg-tRNA(Arg) + 8 Asn-tRNA(Asn) + 9 Asp-tRNA(Asp) + 8 Cys-tRNA(Cys) + 4 Gln-tRNA(Gln) + 8 Glu-tRNA(Glu) + 10 Gly-tRNA(Gly) + 7 His-tRNA(His) + 8 Ile-tRNA(Ile) + 9 Leu-tRNA(Leu) + 2 Lys-tRNA(Lys) + 6 Met-tRNA(Met) + 13 Phe-tRNA(Phe) + 7 Pro-tRNA(Pro) + 14 Ser-tRNA(Ser) + 7 Thr-tRNA(Thr) + 7 Trp-tRNA(Trp) + 2 Tyr-tRNA(Tyr) + 9 Val-tRNA(Val) → 602 H+ + 602 phosphate + 301 ADP + 301 GDP + 7 tRNA(Ala) + 5 tRNA(Arg) + 8 tRNA(Asn) + 9 tRNA(Asp) + 8 tRNA(Cys) + 4 tRNA(Gln) + 8 tRNA(Glu) + 10 tRNA(Gly) + 7 tRNA(His) + 8 tRNA(Ile) + 9 tRNA(Leu) + 2 tRNA(Lys) + 6 tRNA(Met) + 13 tRNA(Phe) + 7 tRNA(Pro) + 14 tRNA(Ser) + 7 tRNA(Thr) + 7 tRNA(Trp) + 2 tRNA(Tyr) + 9 tRNA(Val) + YLL052C_peptide  (cytoplasm)

18733. r_YLL053C_peptide_translation
   614 H2O + 307 ATP + 307 GTP + 23 Ala-tRNA(Ala) + 5 Arg-tRNA(Arg) + 4 Asn-tRNA(Asn) + 2 Asp-tRNA(Asp) + 2 Cys-tRNA(Cys) + 4 Gln-tRNA(Gln) + 5 Glu-tRNA(Glu) + 15 Gly-tRNA(Gly) + 3 His-tRNA(His) + 7 Ile-tRNA(Ile) + 18 Leu-tRNA(Leu) + 5 Lys-tRNA(Lys) + 9 Met-tRNA(Met) + 8 Phe-tRNA(Phe) + 6 Pro-tRNA(Pro) + 7 Ser-tRNA(Ser) + 11 Thr-tRNA(Thr) + 5 Trp-tRNA(Trp) + 6 Tyr-tRNA(Tyr) + 8 Val-tRNA(Val) → 614 H+ + 614 phosphate + 307 ADP + 307 GDP + 23 tRNA(Ala) + 5 tRNA(Arg) + 4 tRNA(Asn) + 2 tRNA(Asp) + 2 tRNA(Cys) + 4 tRNA(Gln) + 5 tRNA(Glu) + 15 tRNA(Gly) + 3 tRNA(His) + 7 tRNA(Ile) + 18 tRNA(Leu) + 5 tRNA(Lys) + 9 tRNA(Met) + 8 tRNA(Phe) + 6 tRNA(Pro) + 7 tRNA(Ser) + 11 tRNA(Thr) + 5 tRNA(Trp) + 6 tRNA(Tyr) + 8 tRNA(Val) + YLL053C_peptide  (cytoplasm)

18734. r_YLL057C_peptide_translation
   1654 H2O + 827 ATP + 827 GTP + 23 Ala-tRNA(Ala) + 22 Arg-tRNA(Arg) + 19 Asn-tRNA(Asn) + 28 Asp-tRNA(Asp) + Cys-tRNA(Cys) + 18 Gln-tRNA(Gln) + 28 Glu-tRNA(Glu) + 23 Gly-tRNA(Gly) + 19 His-tRNA(His) + 19 Ile-tRNA(Ile) + 40 Leu-tRNA(Leu) + 26 Lys-tRNA(Lys) + 2 Met-tRNA(Met) + 20 Phe-tRNA(Phe) + 27 Pro-tRNA(Pro) + 30 Ser-tRNA(Ser) + 21 Thr-tRNA(Thr) + 5 Trp-tRNA(Trp) + 16 Tyr-tRNA(Tyr) + 26 Val-tRNA(Val) → 1654 H+ + 1654 phosphate + 827 ADP + 827 GDP + 23 tRNA(Ala) + 22 tRNA(Arg) + 19 tRNA(Asn) + 28 tRNA(Asp) + tRNA(Cys) + 18 tRNA(Gln) + 28 tRNA(Glu) + 23 tRNA(Gly) + 19 tRNA(His) + 19 tRNA(Ile) + 40 tRNA(Leu) + 26 tRNA(Lys) + 2 tRNA(Met) + 20 tRNA(Phe) + 27 tRNA(Pro) + 30 tRNA(Ser) + 21 tRNA(Thr) + 5 tRNA(Trp) + 16 tRNA(Tyr) + 26 tRNA(Val) + YLL057C_peptide  (cytoplasm)

18735. r_YLL058W_peptide_translation
   2306 H2O + 1153 ATP + 1153 GTP + 35 Ala-tRNA(Ala) + 25 Arg-tRNA(Arg) + 33 Asn-tRNA(Asn) + 25 Asp-tRNA(Asp) + 11 Cys-tRNA(Cys) + 11 Gln-tRNA(Gln) + 47 Glu-tRNA(Glu) + 41 Gly-tRNA(Gly) + 6 His-tRNA(His) + 24 Ile-tRNA(Ile) + 58 Leu-tRNA(Leu) + 46 Lys-tRNA(Lys) + 7 Met-tRNA(Met) + 36 Phe-tRNA(Phe) + 28 Pro-tRNA(Pro) + 46 Ser-tRNA(Ser) + 28 Thr-tRNA(Thr) + 6 Trp-tRNA(Trp) + 19 Tyr-tRNA(Tyr) + 44 Val-tRNA(Val) → 2306 H+ + 2306 phosphate + 1153 ADP + 1153 GDP + 35 tRNA(Ala) + 25 tRNA(Arg) + 33 tRNA(Asn) + 25 tRNA(Asp) + 11 tRNA(Cys) + 11 tRNA(Gln) + 47 tRNA(Glu) + 41 tRNA(Gly) + 6 tRNA(His) + 24 tRNA(Ile) + 58 tRNA(Leu) + 46 tRNA(Lys) + 7 tRNA(Met) + 36 tRNA(Phe) + 28 tRNA(Pro) + 46 tRNA(Ser) + 28 tRNA(Thr) + 6 tRNA(Trp) + 19 tRNA(Tyr) + 44 tRNA(Val) + YLL058W_peptide  (cytoplasm)

18736. r_YLL060C_peptide_translation
   938 H2O + 469 ATP + 469 GTP + 18 Ala-tRNA(Ala) + 13 Arg-tRNA(Arg) + 7 Asn-tRNA(Asn) + 10 Asp-tRNA(Asp) + 2 Cys-tRNA(Cys) + 7 Gln-tRNA(Gln) + 18 Glu-tRNA(Glu) + 17 Gly-tRNA(Gly) + 6 His-tRNA(His) + 14 Ile-tRNA(Ile) + 24 Leu-tRNA(Leu) + 18 Lys-tRNA(Lys) + 10 Met-tRNA(Met) + 7 Phe-tRNA(Phe) + 13 Pro-tRNA(Pro) + 10 Ser-tRNA(Ser) + 12 Thr-tRNA(Thr) + 3 Trp-tRNA(Trp) + 10 Tyr-tRNA(Tyr) + 15 Val-tRNA(Val) → 938 H+ + 938 phosphate + 469 ADP + 469 GDP + 18 tRNA(Ala) + 13 tRNA(Arg) + 7 tRNA(Asn) + 10 tRNA(Asp) + 2 tRNA(Cys) + 7 tRNA(Gln) + 18 tRNA(Glu) + 17 tRNA(Gly) + 6 tRNA(His) + 14 tRNA(Ile) + 24 tRNA(Leu) + 18 tRNA(Lys) + 10 tRNA(Met) + 7 tRNA(Phe) + 13 tRNA(Pro) + 10 tRNA(Ser) + 12 tRNA(Thr) + 3 tRNA(Trp) + 10 tRNA(Tyr) + 15 tRNA(Val) + YLL060C_peptide  (cytoplasm)

18737. r_YLL061W_peptide_translation
   2338 H2O + 1169 ATP + 1169 GTP + 44 Ala-tRNA(Ala) + 25 Arg-tRNA(Arg) + 19 Asn-tRNA(Asn) + 19 Asp-tRNA(Asp) + 17 Cys-tRNA(Cys) + 12 Gln-tRNA(Gln) + 22 Glu-tRNA(Glu) + 48 Gly-tRNA(Gly) + 8 His-tRNA(His) + 54 Ile-tRNA(Ile) + 54 Leu-tRNA(Leu) + 20 Lys-tRNA(Lys) + 17 Met-tRNA(Met) + 39 Phe-tRNA(Phe) + 21 Pro-tRNA(Pro) + 63 Ser-tRNA(Ser) + 25 Thr-tRNA(Thr) + 10 Trp-tRNA(Trp) + 26 Tyr-tRNA(Tyr) + 41 Val-tRNA(Val) → 2338 H+ + 2338 phosphate + 1169 ADP + 1169 GDP + 44 tRNA(Ala) + 25 tRNA(Arg) + 19 tRNA(Asn) + 19 tRNA(Asp) + 17 tRNA(Cys) + 12 tRNA(Gln) + 22 tRNA(Glu) + 48 tRNA(Gly) + 8 tRNA(His) + 54 tRNA(Ile) + 54 tRNA(Leu) + 20 tRNA(Lys) + 17 tRNA(Met) + 39 tRNA(Phe) + 21 tRNA(Pro) + 63 tRNA(Ser) + 25 tRNA(Thr) + 10 tRNA(Trp) + 26 tRNA(Tyr) + 41 tRNA(Val) + YLL061W_peptide  (cytoplasm)

18738. r_YLL062C_peptide_translation
   1302 H2O + 651 ATP + 651 GTP + 15 Ala-tRNA(Ala) + 12 Arg-tRNA(Arg) + 21 Asn-tRNA(Asn) + 17 Asp-tRNA(Asp) + 4 Cys-tRNA(Cys) + 7 Gln-tRNA(Gln) + 26 Glu-tRNA(Glu) + 23 Gly-tRNA(Gly) + 8 His-tRNA(His) + 32 Ile-tRNA(Ile) + 27 Leu-tRNA(Leu) + 21 Lys-tRNA(Lys) + 8 Met-tRNA(Met) + 15 Phe-tRNA(Phe) + 17 Pro-tRNA(Pro) + 23 Ser-tRNA(Ser) + 16 Thr-tRNA(Thr) + 6 Trp-tRNA(Trp) + 12 Tyr-tRNA(Tyr) + 15 Val-tRNA(Val) → 1302 H+ + 1302 phosphate + 651 ADP + 651 GDP + 15 tRNA(Ala) + 12 tRNA(Arg) + 21 tRNA(Asn) + 17 tRNA(Asp) + 4 tRNA(Cys) + 7 tRNA(Gln) + 26 tRNA(Glu) + 23 tRNA(Gly) + 8 tRNA(His) + 32 tRNA(Ile) + 27 tRNA(Leu) + 21 tRNA(Lys) + 8 tRNA(Met) + 15 tRNA(Phe) + 17 tRNA(Pro) + 23 tRNA(Ser) + 16 tRNA(Thr) + 6 tRNA(Trp) + 12 tRNA(Tyr) + 15 tRNA(Val) + YLL062C_peptide  (cytoplasm)

18739. r_YLR011W_peptide_translation
   770 H2O + 385 ATP + 385 GTP + 13 Ala-tRNA(Ala) + 7 Arg-tRNA(Arg) + 8 Asn-tRNA(Asn) + 11 Asp-tRNA(Asp) + 3 Cys-tRNA(Cys) + 10 Gln-tRNA(Gln) + 13 Glu-tRNA(Glu) + 12 Gly-tRNA(Gly) + 5 His-tRNA(His) + 19 Ile-tRNA(Ile) + 18 Leu-tRNA(Leu) + 13 Lys-tRNA(Lys) + 4 Met-tRNA(Met) + Phe-tRNA(Phe) + 10 Pro-tRNA(Pro) + 10 Ser-tRNA(Ser) + 6 Thr-tRNA(Thr) + 3 Trp-tRNA(Trp) + 7 Tyr-tRNA(Tyr) + 19 Val-tRNA(Val) → 770 H+ + 770 phosphate + 385 ADP + 385 GDP + 13 tRNA(Ala) + 7 tRNA(Arg) + 8 tRNA(Asn) + 11 tRNA(Asp) + 3 tRNA(Cys) + 10 tRNA(Gln) + 13 tRNA(Glu) + 12 tRNA(Gly) + 5 tRNA(His) + 19 tRNA(Ile) + 18 tRNA(Leu) + 13 tRNA(Lys) + 4 tRNA(Met) + tRNA(Phe) + 10 tRNA(Pro) + 10 tRNA(Ser) + 6 tRNA(Thr) + 3 tRNA(Trp) + 7 tRNA(Tyr) + 19 tRNA(Val) + YLR011W_peptide  (cytoplasm)

18740. r_YLR017W_peptide_translation
   1354 H2O + 677 ATP + 677 GTP + 19 Ala-tRNA(Ala) + 15 Arg-tRNA(Arg) + 19 Asn-tRNA(Asn) + 11 Asp-tRNA(Asp) + 6 Cys-tRNA(Cys) + 9 Gln-tRNA(Gln) + 23 Glu-tRNA(Glu) + 22 Gly-tRNA(Gly) + 11 His-tRNA(His) + 24 Ile-tRNA(Ile) + 24 Leu-tRNA(Leu) + 20 Lys-tRNA(Lys) + 15 Met-tRNA(Met) + 17 Phe-tRNA(Phe) + 22 Pro-tRNA(Pro) + 25 Ser-tRNA(Ser) + 21 Thr-tRNA(Thr) + 3 Trp-tRNA(Trp) + 11 Tyr-tRNA(Tyr) + 21 Val-tRNA(Val) → 1354 H+ + 1354 phosphate + 677 ADP + 677 GDP + 19 tRNA(Ala) + 15 tRNA(Arg) + 19 tRNA(Asn) + 11 tRNA(Asp) + 6 tRNA(Cys) + 9 tRNA(Gln) + 23 tRNA(Glu) + 22 tRNA(Gly) + 11 tRNA(His) + 24 tRNA(Ile) + 24 tRNA(Leu) + 20 tRNA(Lys) + 15 tRNA(Met) + 17 tRNA(Phe) + 22 tRNA(Pro) + 25 tRNA(Ser) + 21 tRNA(Thr) + 3 tRNA(Trp) + 11 tRNA(Tyr) + 21 tRNA(Val) + YLR017W_peptide  (cytoplasm)

18741. r_YLR020C_peptide_translation
   2158 H2O + 1079 ATP + 1079 GTP + 28 Ala-tRNA(Ala) + 26 Arg-tRNA(Arg) + 39 Asn-tRNA(Asn) + 40 Asp-tRNA(Asp) + 2 Cys-tRNA(Cys) + 15 Gln-tRNA(Gln) + 26 Glu-tRNA(Glu) + 26 Gly-tRNA(Gly) + 15 His-tRNA(His) + 31 Ile-tRNA(Ile) + 57 Leu-tRNA(Leu) + 43 Lys-tRNA(Lys) + 18 Met-tRNA(Met) + 29 Phe-tRNA(Phe) + 24 Pro-tRNA(Pro) + 36 Ser-tRNA(Ser) + 19 Thr-tRNA(Thr) + 14 Trp-tRNA(Trp) + 20 Tyr-tRNA(Tyr) + 31 Val-tRNA(Val) → 2158 H+ + 2158 phosphate + 1079 ADP + 1079 GDP + 28 tRNA(Ala) + 26 tRNA(Arg) + 39 tRNA(Asn) + 40 tRNA(Asp) + 2 tRNA(Cys) + 15 tRNA(Gln) + 26 tRNA(Glu) + 26 tRNA(Gly) + 15 tRNA(His) + 31 tRNA(Ile) + 57 tRNA(Leu) + 43 tRNA(Lys) + 18 tRNA(Met) + 29 tRNA(Phe) + 24 tRNA(Pro) + 36 tRNA(Ser) + 19 tRNA(Thr) + 14 tRNA(Trp) + 20 tRNA(Tyr) + 31 tRNA(Val) + YLR020C_peptide  (cytoplasm)

18742. r_YLR027C_peptide_translation
   1678 H2O + 839 ATP + 839 GTP + 42 Ala-tRNA(Ala) + 13 Arg-tRNA(Arg) + 20 Asn-tRNA(Asn) + 20 Asp-tRNA(Asp) + 4 Cys-tRNA(Cys) + 19 Gln-tRNA(Gln) + 19 Glu-tRNA(Glu) + 28 Gly-tRNA(Gly) + 13 His-tRNA(His) + 24 Ile-tRNA(Ile) + 38 Leu-tRNA(Leu) + 29 Lys-tRNA(Lys) + 9 Met-tRNA(Met) + 19 Phe-tRNA(Phe) + 18 Pro-tRNA(Pro) + 29 Ser-tRNA(Ser) + 27 Thr-tRNA(Thr) + 6 Trp-tRNA(Trp) + 14 Tyr-tRNA(Tyr) + 28 Val-tRNA(Val) → 1678 H+ + 1678 phosphate + 839 ADP + 839 GDP + 42 tRNA(Ala) + 13 tRNA(Arg) + 20 tRNA(Asn) + 20 tRNA(Asp) + 4 tRNA(Cys) + 19 tRNA(Gln) + 19 tRNA(Glu) + 28 tRNA(Gly) + 13 tRNA(His) + 24 tRNA(Ile) + 38 tRNA(Leu) + 29 tRNA(Lys) + 9 tRNA(Met) + 19 tRNA(Phe) + 18 tRNA(Pro) + 29 tRNA(Ser) + 27 tRNA(Thr) + 6 tRNA(Trp) + 14 tRNA(Tyr) + 28 tRNA(Val) + YLR027C_peptide  (cytoplasm)

18743. r_YLR028C_peptide_translation
   2370 H2O + 1185 ATP + 1185 GTP + 55 Ala-tRNA(Ala) + 25 Arg-tRNA(Arg) + 29 Asn-tRNA(Asn) + 38 Asp-tRNA(Asp) + 7 Cys-tRNA(Cys) + 24 Gln-tRNA(Gln) + 35 Glu-tRNA(Glu) + 37 Gly-tRNA(Gly) + 12 His-tRNA(His) + 33 Ile-tRNA(Ile) + 53 Leu-tRNA(Leu) + 42 Lys-tRNA(Lys) + 10 Met-tRNA(Met) + 25 Phe-tRNA(Phe) + 27 Pro-tRNA(Pro) + 40 Ser-tRNA(Ser) + 25 Thr-tRNA(Thr) + 5 Trp-tRNA(Trp) + 19 Tyr-tRNA(Tyr) + 51 Val-tRNA(Val) → 2370 H+ + 2370 phosphate + 1185 ADP + 1185 GDP + 55 tRNA(Ala) + 25 tRNA(Arg) + 29 tRNA(Asn) + 38 tRNA(Asp) + 7 tRNA(Cys) + 24 tRNA(Gln) + 35 tRNA(Glu) + 37 tRNA(Gly) + 12 tRNA(His) + 33 tRNA(Ile) + 53 tRNA(Leu) + 42 tRNA(Lys) + 10 tRNA(Met) + 25 tRNA(Phe) + 27 tRNA(Pro) + 40 tRNA(Ser) + 25 tRNA(Thr) + 5 tRNA(Trp) + 19 tRNA(Tyr) + 51 tRNA(Val) + YLR028C_peptide  (cytoplasm)

18744. r_YLR038C_peptide_translation
   338 H2O + 169 ATP + 169 GTP + 5 Ala-tRNA(Ala) + 2 Arg-tRNA(Arg) + 5 Asn-tRNA(Asn) + 9 Asp-tRNA(Asp) + 4 Cys-tRNA(Cys) + 6 Gln-tRNA(Gln) + 4 Glu-tRNA(Glu) + 4 Gly-tRNA(Gly) + 3 His-tRNA(His) + 3 Ile-tRNA(Ile) + 3 Leu-tRNA(Leu) + 7 Lys-tRNA(Lys) + 3 Met-tRNA(Met) + 5 Phe-tRNA(Phe) + 4 Pro-tRNA(Pro) + 3 Ser-tRNA(Ser) + 3 Thr-tRNA(Thr) + 4 Trp-tRNA(Trp) + 3 Tyr-tRNA(Tyr) + 4 Val-tRNA(Val) → 338 H+ + 338 phosphate + 169 ADP + 169 GDP + 5 tRNA(Ala) + 2 tRNA(Arg) + 5 tRNA(Asn) + 9 tRNA(Asp) + 4 tRNA(Cys) + 6 tRNA(Gln) + 4 tRNA(Glu) + 4 tRNA(Gly) + 3 tRNA(His) + 3 tRNA(Ile) + 3 tRNA(Leu) + 7 tRNA(Lys) + 3 tRNA(Met) + 5 tRNA(Phe) + 4 tRNA(Pro) + 3 tRNA(Ser) + 3 tRNA(Thr) + 4 tRNA(Trp) + 3 tRNA(Tyr) + 4 tRNA(Val) + YLR038C_peptide  (cytoplasm)

18745. r_YLR043C_peptide_translation
   418 H2O + 209 ATP + 209 GTP + 16 Ala-tRNA(Ala) + 4 Asn-tRNA(Asn) + 7 Asp-tRNA(Asp) + 2 Cys-tRNA(Cys) + 6 Gln-tRNA(Gln) + 6 Glu-tRNA(Glu) + 4 Gly-tRNA(Gly) + 5 Ile-tRNA(Ile) + 6 Leu-tRNA(Leu) + 10 Lys-tRNA(Lys) + 5 Met-tRNA(Met) + 6 Phe-tRNA(Phe) + 5 Pro-tRNA(Pro) + 4 Ser-tRNA(Ser) + 4 Thr-tRNA(Thr) + Trp-tRNA(Trp) + 3 Tyr-tRNA(Tyr) + 10 Val-tRNA(Val) → 418 H+ + 418 phosphate + 209 ADP + 209 GDP + 16 tRNA(Ala) + 4 tRNA(Asn) + 7 tRNA(Asp) + 2 tRNA(Cys) + 6 tRNA(Gln) + 6 tRNA(Glu) + 4 tRNA(Gly) + 5 tRNA(Ile) + 6 tRNA(Leu) + 10 tRNA(Lys) + 5 tRNA(Met) + 6 tRNA(Phe) + 5 tRNA(Pro) + 4 tRNA(Ser) + 4 tRNA(Thr) + tRNA(Trp) + 3 tRNA(Tyr) + 10 tRNA(Val) + YLR043C_peptide  (cytoplasm)

18746. r_YLR044C_peptide_translation
   2258 H2O + 1129 ATP + 1129 GTP + 54 Ala-tRNA(Ala) + 15 Arg-tRNA(Arg) + 29 Asn-tRNA(Asn) + 29 Asp-tRNA(Asp) + 4 Cys-tRNA(Cys) + 22 Gln-tRNA(Gln) + 30 Glu-tRNA(Glu) + 42 Gly-tRNA(Gly) + 12 His-tRNA(His) + 37 Ile-tRNA(Ile) + 54 Leu-tRNA(Leu) + 35 Lys-tRNA(Lys) + 14 Met-tRNA(Met) + 23 Phe-tRNA(Phe) + 26 Pro-tRNA(Pro) + 30 Ser-tRNA(Ser) + 44 Thr-tRNA(Thr) + 7 Trp-tRNA(Trp) + 17 Tyr-tRNA(Tyr) + 40 Val-tRNA(Val) → 2258 H+ + 2258 phosphate + 1129 ADP + 1129 GDP + 54 tRNA(Ala) + 15 tRNA(Arg) + 29 tRNA(Asn) + 29 tRNA(Asp) + 4 tRNA(Cys) + 22 tRNA(Gln) + 30 tRNA(Glu) + 42 tRNA(Gly) + 12 tRNA(His) + 37 tRNA(Ile) + 54 tRNA(Leu) + 35 tRNA(Lys) + 14 tRNA(Met) + 23 tRNA(Phe) + 26 tRNA(Pro) + 30 tRNA(Ser) + 44 tRNA(Thr) + 7 tRNA(Trp) + 17 tRNA(Tyr) + 40 tRNA(Val) + YLR044C_peptide  (cytoplasm)

18747. r_YLR047C_peptide_translation
   2750 H2O + 1375 ATP + 1375 GTP + 28 Ala-tRNA(Ala) + 41 Arg-tRNA(Arg) + 36 Asn-tRNA(Asn) + 30 Asp-tRNA(Asp) + 12 Cys-tRNA(Cys) + 16 Gln-tRNA(Gln) + 26 Glu-tRNA(Glu) + 33 Gly-tRNA(Gly) + 29 His-tRNA(His) + 59 Ile-tRNA(Ile) + 80 Leu-tRNA(Leu) + 33 Lys-tRNA(Lys) + 11 Met-tRNA(Met) + 41 Phe-tRNA(Phe) + 39 Pro-tRNA(Pro) + 55 Ser-tRNA(Ser) + 39 Thr-tRNA(Thr) + 11 Trp-tRNA(Trp) + 29 Tyr-tRNA(Tyr) + 39 Val-tRNA(Val) → 2750 H+ + 2750 phosphate + 1375 ADP + 1375 GDP + 28 tRNA(Ala) + 41 tRNA(Arg) + 36 tRNA(Asn) + 30 tRNA(Asp) + 12 tRNA(Cys) + 16 tRNA(Gln) + 26 tRNA(Glu) + 33 tRNA(Gly) + 29 tRNA(His) + 59 tRNA(Ile) + 80 tRNA(Leu) + 33 tRNA(Lys) + 11 tRNA(Met) + 41 tRNA(Phe) + 39 tRNA(Pro) + 55 tRNA(Ser) + 39 tRNA(Thr) + 11 tRNA(Trp) + 29 tRNA(Tyr) + 39 tRNA(Val) + YLR047C_peptide  (cytoplasm)

18748. r_YLR056W_peptide_translation
   1466 H2O + 733 ATP + 733 GTP + 18 Ala-tRNA(Ala) + 14 Arg-tRNA(Arg) + 20 Asn-tRNA(Asn) + 20 Asp-tRNA(Asp) + 4 Cys-tRNA(Cys) + 8 Gln-tRNA(Gln) + 14 Glu-tRNA(Glu) + 14 Gly-tRNA(Gly) + 18 His-tRNA(His) + 19 Ile-tRNA(Ile) + 44 Leu-tRNA(Leu) + 20 Lys-tRNA(Lys) + 10 Met-tRNA(Met) + 26 Phe-tRNA(Phe) + 17 Pro-tRNA(Pro) + 25 Ser-tRNA(Ser) + 18 Thr-tRNA(Thr) + 10 Trp-tRNA(Trp) + 20 Tyr-tRNA(Tyr) + 27 Val-tRNA(Val) → 1466 H+ + 1466 phosphate + 733 ADP + 733 GDP + 18 tRNA(Ala) + 14 tRNA(Arg) + 20 tRNA(Asn) + 20 tRNA(Asp) + 4 tRNA(Cys) + 8 tRNA(Gln) + 14 tRNA(Glu) + 14 tRNA(Gly) + 18 tRNA(His) + 19 tRNA(Ile) + 44 tRNA(Leu) + 20 tRNA(Lys) + 10 tRNA(Met) + 26 tRNA(Phe) + 17 tRNA(Pro) + 25 tRNA(Ser) + 18 tRNA(Thr) + 10 tRNA(Trp) + 20 tRNA(Tyr) + 27 tRNA(Val) + YLR056W_peptide  (cytoplasm)

18749. r_YLR057W_peptide_translation
   3402 H2O + 1701 ATP + 1701 GTP + 24 Ala-tRNA(Ala) + 36 Arg-tRNA(Arg) + 54 Asn-tRNA(Asn) + 61 Asp-tRNA(Asp) + 7 Cys-tRNA(Cys) + 34 Gln-tRNA(Gln) + 53 Glu-tRNA(Glu) + 44 Gly-tRNA(Gly) + 11 His-tRNA(His) + 64 Ile-tRNA(Ile) + 91 Leu-tRNA(Leu) + 63 Lys-tRNA(Lys) + 24 Met-tRNA(Met) + 44 Phe-tRNA(Phe) + 35 Pro-tRNA(Pro) + 81 Ser-tRNA(Ser) + 50 Thr-tRNA(Thr) + 9 Trp-tRNA(Trp) + 28 Tyr-tRNA(Tyr) + 37 Val-tRNA(Val) → 3402 H+ + 3402 phosphate + 1701 ADP + 1701 GDP + 24 tRNA(Ala) + 36 tRNA(Arg) + 54 tRNA(Asn) + 61 tRNA(Asp) + 7 tRNA(Cys) + 34 tRNA(Gln) + 53 tRNA(Glu) + 44 tRNA(Gly) + 11 tRNA(His) + 64 tRNA(Ile) + 91 tRNA(Leu) + 63 tRNA(Lys) + 24 tRNA(Met) + 44 tRNA(Phe) + 35 tRNA(Pro) + 81 tRNA(Ser) + 50 tRNA(Thr) + 9 tRNA(Trp) + 28 tRNA(Tyr) + 37 tRNA(Val) + YLR057W_peptide  (cytoplasm)

18750. r_YLR058C_peptide_translation
   1882 H2O + 941 ATP + 941 GTP + 39 Ala-tRNA(Ala) + 23 Arg-tRNA(Arg) + 20 Asn-tRNA(Asn) + 26 Asp-tRNA(Asp) + 5 Cys-tRNA(Cys) + 15 Gln-tRNA(Gln) + 29 Glu-tRNA(Glu) + 35 Gly-tRNA(Gly) + 16 His-tRNA(His) + 31 Ile-tRNA(Ile) + 37 Leu-tRNA(Leu) + 31 Lys-tRNA(Lys) + 12 Met-tRNA(Met) + 15 Phe-tRNA(Phe) + 24 Pro-tRNA(Pro) + 29 Ser-tRNA(Ser) + 26 Thr-tRNA(Thr) + 3 Trp-tRNA(Trp) + 23 Tyr-tRNA(Tyr) + 31 Val-tRNA(Val) → 1882 H+ + 1882 phosphate + 941 ADP + 941 GDP + 39 tRNA(Ala) + 23 tRNA(Arg) + 20 tRNA(Asn) + 26 tRNA(Asp) + 5 tRNA(Cys) + 15 tRNA(Gln) + 29 tRNA(Glu) + 35 tRNA(Gly) + 16 tRNA(His) + 31 tRNA(Ile) + 37 tRNA(Leu) + 31 tRNA(Lys) + 12 tRNA(Met) + 15 tRNA(Phe) + 24 tRNA(Pro) + 29 tRNA(Ser) + 26 tRNA(Thr) + 3 tRNA(Trp) + 23 tRNA(Tyr) + 31 tRNA(Val) + YLR058C_peptide  (cytoplasm)

18751. r_YLR060W_peptide_translation
   2386 H2O + 1193 ATP + 1193 GTP + 37 Ala-tRNA(Ala) + 25 Arg-tRNA(Arg) + 32 Asn-tRNA(Asn) + 40 Asp-tRNA(Asp) + 9 Cys-tRNA(Cys) + 18 Gln-tRNA(Gln) + 47 Glu-tRNA(Glu) + 28 Gly-tRNA(Gly) + 15 His-tRNA(His) + 43 Ile-tRNA(Ile) + 55 Leu-tRNA(Leu) + 46 Lys-tRNA(Lys) + 14 Met-tRNA(Met) + 29 Phe-tRNA(Phe) + 30 Pro-tRNA(Pro) + 38 Ser-tRNA(Ser) + 30 Thr-tRNA(Thr) + 4 Trp-tRNA(Trp) + 17 Tyr-tRNA(Tyr) + 39 Val-tRNA(Val) → 2386 H+ + 2386 phosphate + 1193 ADP + 1193 GDP + 37 tRNA(Ala) + 25 tRNA(Arg) + 32 tRNA(Asn) + 40 tRNA(Asp) + 9 tRNA(Cys) + 18 tRNA(Gln) + 47 tRNA(Glu) + 28 tRNA(Gly) + 15 tRNA(His) + 43 tRNA(Ile) + 55 tRNA(Leu) + 46 tRNA(Lys) + 14 tRNA(Met) + 29 tRNA(Phe) + 30 tRNA(Pro) + 38 tRNA(Ser) + 30 tRNA(Thr) + 4 tRNA(Trp) + 17 tRNA(Tyr) + 39 tRNA(Val) + YLR060W_peptide  (cytoplasm)

18752. r_YLR070C_peptide_translation
   1430 H2O + 715 ATP + 715 GTP + 26 Ala-tRNA(Ala) + 11 Arg-tRNA(Arg) + 11 Asn-tRNA(Asn) + 18 Asp-tRNA(Asp) + 7 Cys-tRNA(Cys) + 8 Gln-tRNA(Gln) + 26 Glu-tRNA(Glu) + 32 Gly-tRNA(Gly) + 9 His-tRNA(His) + 31 Ile-tRNA(Ile) + 25 Leu-tRNA(Leu) + 26 Lys-tRNA(Lys) + 6 Met-tRNA(Met) + 17 Phe-tRNA(Phe) + 20 Pro-tRNA(Pro) + 21 Ser-tRNA(Ser) + 21 Thr-tRNA(Thr) + 10 Tyr-tRNA(Tyr) + 32 Val-tRNA(Val) → 1430 H+ + 1430 phosphate + 715 ADP + 715 GDP + 26 tRNA(Ala) + 11 tRNA(Arg) + 11 tRNA(Asn) + 18 tRNA(Asp) + 7 tRNA(Cys) + 8 tRNA(Gln) + 26 tRNA(Glu) + 32 tRNA(Gly) + 9 tRNA(His) + 31 tRNA(Ile) + 25 tRNA(Leu) + 26 tRNA(Lys) + 6 tRNA(Met) + 17 tRNA(Phe) + 20 tRNA(Pro) + 21 tRNA(Ser) + 21 tRNA(Thr) + 10 tRNA(Tyr) + 32 tRNA(Val) + YLR070C_peptide  (cytoplasm)

18753. r_YLR081W_peptide_translation
   2302 H2O + 1151 ATP + 1151 GTP + 38 Ala-tRNA(Ala) + 15 Arg-tRNA(Arg) + 20 Asn-tRNA(Asn) + 16 Asp-tRNA(Asp) + 15 Cys-tRNA(Cys) + 19 Gln-tRNA(Gln) + 29 Glu-tRNA(Glu) + 52 Gly-tRNA(Gly) + 7 His-tRNA(His) + 40 Ile-tRNA(Ile) + 49 Leu-tRNA(Leu) + 30 Lys-tRNA(Lys) + 21 Met-tRNA(Met) + 38 Phe-tRNA(Phe) + 21 Pro-tRNA(Pro) + 51 Ser-tRNA(Ser) + 27 Thr-tRNA(Thr) + 14 Trp-tRNA(Trp) + 25 Tyr-tRNA(Tyr) + 48 Val-tRNA(Val) → 2302 H+ + 2302 phosphate + 1151 ADP + 1151 GDP + 38 tRNA(Ala) + 15 tRNA(Arg) + 20 tRNA(Asn) + 16 tRNA(Asp) + 15 tRNA(Cys) + 19 tRNA(Gln) + 29 tRNA(Glu) + 52 tRNA(Gly) + 7 tRNA(His) + 40 tRNA(Ile) + 49 tRNA(Leu) + 30 tRNA(Lys) + 21 tRNA(Met) + 38 tRNA(Phe) + 21 tRNA(Pro) + 51 tRNA(Ser) + 27 tRNA(Thr) + 14 tRNA(Trp) + 25 tRNA(Tyr) + 48 tRNA(Val) + YLR081W_peptide  (cytoplasm)

18754. r_YLR089C_peptide_translation
   2374 H2O + 1187 ATP + 1187 GTP + 38 Ala-tRNA(Ala) + 26 Arg-tRNA(Arg) + 26 Asn-tRNA(Asn) + 18 Asp-tRNA(Asp) + 6 Cys-tRNA(Cys) + 32 Gln-tRNA(Gln) + 48 Glu-tRNA(Glu) + 34 Gly-tRNA(Gly) + 18 His-tRNA(His) + 35 Ile-tRNA(Ile) + 60 Leu-tRNA(Leu) + 36 Lys-tRNA(Lys) + 11 Met-tRNA(Met) + 25 Phe-tRNA(Phe) + 34 Pro-tRNA(Pro) + 51 Ser-tRNA(Ser) + 35 Thr-tRNA(Thr) + 4 Trp-tRNA(Trp) + 21 Tyr-tRNA(Tyr) + 35 Val-tRNA(Val) → 2374 H+ + 2374 phosphate + 1187 ADP + 1187 GDP + 38 tRNA(Ala) + 26 tRNA(Arg) + 26 tRNA(Asn) + 18 tRNA(Asp) + 6 tRNA(Cys) + 32 tRNA(Gln) + 48 tRNA(Glu) + 34 tRNA(Gly) + 18 tRNA(His) + 35 tRNA(Ile) + 60 tRNA(Leu) + 36 tRNA(Lys) + 11 tRNA(Met) + 25 tRNA(Phe) + 34 tRNA(Pro) + 51 tRNA(Ser) + 35 tRNA(Thr) + 4 tRNA(Trp) + 21 tRNA(Tyr) + 35 tRNA(Val) + YLR089C_peptide  (cytoplasm)

18755. r_YLR092W_peptide_translation
   3578 H2O + 1789 ATP + 1789 GTP + 61 Ala-tRNA(Ala) + 32 Arg-tRNA(Arg) + 46 Asn-tRNA(Asn) + 49 Asp-tRNA(Asp) + 14 Cys-tRNA(Cys) + 21 Gln-tRNA(Gln) + 42 Glu-tRNA(Glu) + 53 Gly-tRNA(Gly) + 17 His-tRNA(His) + 63 Ile-tRNA(Ile) + 79 Leu-tRNA(Leu) + 52 Lys-tRNA(Lys) + 11 Met-tRNA(Met) + 45 Phe-tRNA(Phe) + 48 Pro-tRNA(Pro) + 81 Ser-tRNA(Ser) + 51 Thr-tRNA(Thr) + 17 Trp-tRNA(Trp) + 42 Tyr-tRNA(Tyr) + 70 Val-tRNA(Val) → 3578 H+ + 3578 phosphate + 1789 ADP + 1789 GDP + 61 tRNA(Ala) + 32 tRNA(Arg) + 46 tRNA(Asn) + 49 tRNA(Asp) + 14 tRNA(Cys) + 21 tRNA(Gln) + 42 tRNA(Glu) + 53 tRNA(Gly) + 17 tRNA(His) + 63 tRNA(Ile) + 79 tRNA(Leu) + 52 tRNA(Lys) + 11 tRNA(Met) + 45 tRNA(Phe) + 48 tRNA(Pro) + 81 tRNA(Ser) + 51 tRNA(Thr) + 17 tRNA(Trp) + 42 tRNA(Tyr) + 70 tRNA(Val) + YLR092W_peptide  (cytoplasm)

18756. r_YLR099C_peptide_translation
   1582 H2O + 791 ATP + 791 GTP + 24 Ala-tRNA(Ala) + 14 Arg-tRNA(Arg) + 26 Asn-tRNA(Asn) + 19 Asp-tRNA(Asp) + 5 Cys-tRNA(Cys) + 14 Gln-tRNA(Gln) + 18 Glu-tRNA(Glu) + 16 Gly-tRNA(Gly) + 13 His-tRNA(His) + 25 Ile-tRNA(Ile) + 30 Leu-tRNA(Leu) + 34 Lys-tRNA(Lys) + 10 Met-tRNA(Met) + 19 Phe-tRNA(Phe) + 21 Pro-tRNA(Pro) + 28 Ser-tRNA(Ser) + 27 Thr-tRNA(Thr) + 7 Trp-tRNA(Trp) + 19 Tyr-tRNA(Tyr) + 26 Val-tRNA(Val) → 1582 H+ + 1582 phosphate + 791 ADP + 791 GDP + 24 tRNA(Ala) + 14 tRNA(Arg) + 26 tRNA(Asn) + 19 tRNA(Asp) + 5 tRNA(Cys) + 14 tRNA(Gln) + 18 tRNA(Glu) + 16 tRNA(Gly) + 13 tRNA(His) + 25 tRNA(Ile) + 30 tRNA(Leu) + 34 tRNA(Lys) + 10 tRNA(Met) + 19 tRNA(Phe) + 21 tRNA(Pro) + 28 tRNA(Ser) + 27 tRNA(Thr) + 7 tRNA(Trp) + 19 tRNA(Tyr) + 26 tRNA(Val) + YLR099C_peptide  (cytoplasm)

18757. r_YLR100W_peptide_translation
   1394 H2O + 697 ATP + 697 GTP + 18 Ala-tRNA(Ala) + 13 Arg-tRNA(Arg) + 23 Asn-tRNA(Asn) + 22 Asp-tRNA(Asp) + Cys-tRNA(Cys) + 12 Gln-tRNA(Gln) + 15 Glu-tRNA(Glu) + 19 Gly-tRNA(Gly) + 3 His-tRNA(His) + 28 Ile-tRNA(Ile) + 34 Leu-tRNA(Leu) + 26 Lys-tRNA(Lys) + 8 Met-tRNA(Met) + 18 Phe-tRNA(Phe) + 13 Pro-tRNA(Pro) + 19 Ser-tRNA(Ser) + 22 Thr-tRNA(Thr) + 4 Trp-tRNA(Trp) + 22 Tyr-tRNA(Tyr) + 28 Val-tRNA(Val) → 1394 H+ + 1394 phosphate + 697 ADP + 697 GDP + 18 tRNA(Ala) + 13 tRNA(Arg) + 23 tRNA(Asn) + 22 tRNA(Asp) + tRNA(Cys) + 12 tRNA(Gln) + 15 tRNA(Glu) + 19 tRNA(Gly) + 3 tRNA(His) + 28 tRNA(Ile) + 34 tRNA(Leu) + 26 tRNA(Lys) + 8 tRNA(Met) + 18 tRNA(Phe) + 13 tRNA(Pro) + 19 tRNA(Ser) + 22 tRNA(Thr) + 4 tRNA(Trp) + 22 tRNA(Tyr) + 28 tRNA(Val) + YLR100W_peptide  (cytoplasm)

18758. r_YLR109W_peptide_translation
   710 H2O + 355 ATP + 355 GTP + 16 Ala-tRNA(Ala) + Arg-tRNA(Arg) + 7 Asn-tRNA(Asn) + 11 Asp-tRNA(Asp) + 3 Cys-tRNA(Cys) + 5 Gln-tRNA(Gln) + 10 Glu-tRNA(Glu) + 11 Gly-tRNA(Gly) + 3 His-tRNA(His) + 11 Ile-tRNA(Ile) + 8 Leu-tRNA(Leu) + 14 Lys-tRNA(Lys) + 4 Met-tRNA(Met) + 7 Phe-tRNA(Phe) + 8 Pro-tRNA(Pro) + 16 Ser-tRNA(Ser) + 12 Thr-tRNA(Thr) + 4 Trp-tRNA(Trp) + 6 Tyr-tRNA(Tyr) + 20 Val-tRNA(Val) → 710 H+ + 710 phosphate + 355 ADP + 355 GDP + 16 tRNA(Ala) + tRNA(Arg) + 7 tRNA(Asn) + 11 tRNA(Asp) + 3 tRNA(Cys) + 5 tRNA(Gln) + 10 tRNA(Glu) + 11 tRNA(Gly) + 3 tRNA(His) + 11 tRNA(Ile) + 8 tRNA(Leu) + 14 tRNA(Lys) + 4 tRNA(Met) + 7 tRNA(Phe) + 8 tRNA(Pro) + 16 tRNA(Ser) + 12 tRNA(Thr) + 4 tRNA(Trp) + 6 tRNA(Tyr) + 20 tRNA(Val) + YLR109W_peptide  (cytoplasm)

18759. r_YLR130C_peptide_translation
   1694 H2O + 847 ATP + 847 GTP + 35 Ala-tRNA(Ala) + 11 Arg-tRNA(Arg) + 17 Asn-tRNA(Asn) + 19 Asp-tRNA(Asp) + 6 Cys-tRNA(Cys) + 8 Gln-tRNA(Gln) + 27 Glu-tRNA(Glu) + 35 Gly-tRNA(Gly) + 15 His-tRNA(His) + 31 Ile-tRNA(Ile) + 44 Leu-tRNA(Leu) + 14 Lys-tRNA(Lys) + 11 Met-tRNA(Met) + 28 Phe-tRNA(Phe) + 17 Pro-tRNA(Pro) + 34 Ser-tRNA(Ser) + 23 Thr-tRNA(Thr) + 6 Trp-tRNA(Trp) + 14 Tyr-tRNA(Tyr) + 28 Val-tRNA(Val) → 1694 H+ + 1694 phosphate + 847 ADP + 847 GDP + 35 tRNA(Ala) + 11 tRNA(Arg) + 17 tRNA(Asn) + 19 tRNA(Asp) + 6 tRNA(Cys) + 8 tRNA(Gln) + 27 tRNA(Glu) + 35 tRNA(Gly) + 15 tRNA(His) + 31 tRNA(Ile) + 44 tRNA(Leu) + 14 tRNA(Lys) + 11 tRNA(Met) + 28 tRNA(Phe) + 17 tRNA(Pro) + 34 tRNA(Ser) + 23 tRNA(Thr) + 6 tRNA(Trp) + 14 tRNA(Tyr) + 28 tRNA(Val) + YLR130C_peptide  (cytoplasm)

18760. r_YLR133W_peptide_translation
   2334 H2O + 1167 ATP + 1167 GTP + 31 Ala-tRNA(Ala) + 30 Arg-tRNA(Arg) + 35 Asn-tRNA(Asn) + 38 Asp-tRNA(Asp) + 6 Cys-tRNA(Cys) + 30 Gln-tRNA(Gln) + 40 Glu-tRNA(Glu) + 27 Gly-tRNA(Gly) + 8 His-tRNA(His) + 44 Ile-tRNA(Ile) + 51 Leu-tRNA(Leu) + 37 Lys-tRNA(Lys) + 9 Met-tRNA(Met) + 18 Phe-tRNA(Phe) + 26 Pro-tRNA(Pro) + 61 Ser-tRNA(Ser) + 24 Thr-tRNA(Thr) + 12 Trp-tRNA(Trp) + 24 Tyr-tRNA(Tyr) + 32 Val-tRNA(Val) → 2334 H+ + 2334 phosphate + 1167 ADP + 1167 GDP + 31 tRNA(Ala) + 30 tRNA(Arg) + 35 tRNA(Asn) + 38 tRNA(Asp) + 6 tRNA(Cys) + 30 tRNA(Gln) + 40 tRNA(Glu) + 27 tRNA(Gly) + 8 tRNA(His) + 44 tRNA(Ile) + 51 tRNA(Leu) + 37 tRNA(Lys) + 9 tRNA(Met) + 18 tRNA(Phe) + 26 tRNA(Pro) + 61 tRNA(Ser) + 24 tRNA(Thr) + 12 tRNA(Trp) + 24 tRNA(Tyr) + 32 tRNA(Val) + YLR133W_peptide  (cytoplasm)

18761. r_YLR134W_peptide_translation
   2258 H2O + 1129 ATP + 1129 GTP + 52 Ala-tRNA(Ala) + 19 Arg-tRNA(Arg) + 29 Asn-tRNA(Asn) + 28 Asp-tRNA(Asp) + 4 Cys-tRNA(Cys) + 20 Gln-tRNA(Gln) + 32 Glu-tRNA(Glu) + 40 Gly-tRNA(Gly) + 14 His-tRNA(His) + 37 Ile-tRNA(Ile) + 55 Leu-tRNA(Leu) + 33 Lys-tRNA(Lys) + 15 Met-tRNA(Met) + 21 Phe-tRNA(Phe) + 27 Pro-tRNA(Pro) + 27 Ser-tRNA(Ser) + 42 Thr-tRNA(Thr) + 7 Trp-tRNA(Trp) + 18 Tyr-tRNA(Tyr) + 44 Val-tRNA(Val) → 2258 H+ + 2258 phosphate + 1129 ADP + 1129 GDP + 52 tRNA(Ala) + 19 tRNA(Arg) + 29 tRNA(Asn) + 28 tRNA(Asp) + 4 tRNA(Cys) + 20 tRNA(Gln) + 32 tRNA(Glu) + 40 tRNA(Gly) + 14 tRNA(His) + 37 tRNA(Ile) + 55 tRNA(Leu) + 33 tRNA(Lys) + 15 tRNA(Met) + 21 tRNA(Phe) + 27 tRNA(Pro) + 27 tRNA(Ser) + 42 tRNA(Thr) + 7 tRNA(Trp) + 18 tRNA(Tyr) + 44 tRNA(Val) + YLR134W_peptide  (cytoplasm)

18762. r_YLR138W_peptide_translation
   3946 H2O + 1973 ATP + 1973 GTP + 63 Ala-tRNA(Ala) + 58 Arg-tRNA(Arg) + 49 Asn-tRNA(Asn) + 56 Asp-tRNA(Asp) + 12 Cys-tRNA(Cys) + 21 Gln-tRNA(Gln) + 82 Glu-tRNA(Glu) + 78 Gly-tRNA(Gly) + 14 His-tRNA(His) + 69 Ile-tRNA(Ile) + 92 Leu-tRNA(Leu) + 57 Lys-tRNA(Lys) + 24 Met-tRNA(Met) + 38 Phe-tRNA(Phe) + 43 Pro-tRNA(Pro) + 86 Ser-tRNA(Ser) + 52 Thr-tRNA(Thr) + 15 Trp-tRNA(Trp) + 22 Tyr-tRNA(Tyr) + 55 Val-tRNA(Val) → 3946 H+ + 3946 phosphate + 1973 ADP + 1973 GDP + 63 tRNA(Ala) + 58 tRNA(Arg) + 49 tRNA(Asn) + 56 tRNA(Asp) + 12 tRNA(Cys) + 21 tRNA(Gln) + 82 tRNA(Glu) + 78 tRNA(Gly) + 14 tRNA(His) + 69 tRNA(Ile) + 92 tRNA(Leu) + 57 tRNA(Lys) + 24 tRNA(Met) + 38 tRNA(Phe) + 43 tRNA(Pro) + 86 tRNA(Ser) + 52 tRNA(Thr) + 15 tRNA(Trp) + 22 tRNA(Tyr) + 55 tRNA(Val) + YLR138W_peptide  (cytoplasm)

18763. r_YLR142W_peptide_translation
   1910 H2O + 955 ATP + 955 GTP + 24 Ala-tRNA(Ala) + 15 Arg-tRNA(Arg) + 37 Asn-tRNA(Asn) + 19 Asp-tRNA(Asp) + 5 Cys-tRNA(Cys) + 20 Gln-tRNA(Gln) + 24 Glu-tRNA(Glu) + 27 Gly-tRNA(Gly) + 9 His-tRNA(His) + 43 Ile-tRNA(Ile) + 54 Leu-tRNA(Leu) + 37 Lys-tRNA(Lys) + 9 Met-tRNA(Met) + 17 Phe-tRNA(Phe) + 25 Pro-tRNA(Pro) + 40 Ser-tRNA(Ser) + 24 Thr-tRNA(Thr) + 3 Trp-tRNA(Trp) + 19 Tyr-tRNA(Tyr) + 26 Val-tRNA(Val) → 1910 H+ + 1910 phosphate + 955 ADP + 955 GDP + 24 tRNA(Ala) + 15 tRNA(Arg) + 37 tRNA(Asn) + 19 tRNA(Asp) + 5 tRNA(Cys) + 20 tRNA(Gln) + 24 tRNA(Glu) + 27 tRNA(Gly) + 9 tRNA(His) + 43 tRNA(Ile) + 54 tRNA(Leu) + 37 tRNA(Lys) + 9 tRNA(Met) + 17 tRNA(Phe) + 25 tRNA(Pro) + 40 tRNA(Ser) + 24 tRNA(Thr) + 3 tRNA(Trp) + 19 tRNA(Tyr) + 26 tRNA(Val) + YLR142W_peptide  (cytoplasm)

18764. r_YLR143W_peptide_translation
   2746 H2O + 1373 ATP + 1373 GTP + 25 Ala-tRNA(Ala) + 26 Arg-tRNA(Arg) + 48 Asn-tRNA(Asn) + 42 Asp-tRNA(Asp) + 15 Cys-tRNA(Cys) + 34 Gln-tRNA(Gln) + 48 Glu-tRNA(Glu) + 39 Gly-tRNA(Gly) + 20 His-tRNA(His) + 46 Ile-tRNA(Ile) + 74 Leu-tRNA(Leu) + 45 Lys-tRNA(Lys) + 16 Met-tRNA(Met) + 30 Phe-tRNA(Phe) + 24 Pro-tRNA(Pro) + 51 Ser-tRNA(Ser) + 31 Thr-tRNA(Thr) + 6 Trp-tRNA(Trp) + 22 Tyr-tRNA(Tyr) + 44 Val-tRNA(Val) → 2746 H+ + 2746 phosphate + 1373 ADP + 1373 GDP + 25 tRNA(Ala) + 26 tRNA(Arg) + 48 tRNA(Asn) + 42 tRNA(Asp) + 15 tRNA(Cys) + 34 tRNA(Gln) + 48 tRNA(Glu) + 39 tRNA(Gly) + 20 tRNA(His) + 46 tRNA(Ile) + 74 tRNA(Leu) + 45 tRNA(Lys) + 16 tRNA(Met) + 30 tRNA(Phe) + 24 tRNA(Pro) + 51 tRNA(Ser) + 31 tRNA(Thr) + 6 tRNA(Trp) + 22 tRNA(Tyr) + 44 tRNA(Val) + YLR143W_peptide  (cytoplasm)

18765. r_YLR146C_peptide_translation
   1206 H2O + 603 ATP + 603 GTP + 15 Ala-tRNA(Ala) + 9 Arg-tRNA(Arg) + 18 Asn-tRNA(Asn) + 21 Asp-tRNA(Asp) + 5 Cys-tRNA(Cys) + 13 Gln-tRNA(Gln) + 20 Glu-tRNA(Glu) + 17 Gly-tRNA(Gly) + 7 His-tRNA(His) + 23 Ile-tRNA(Ile) + 25 Leu-tRNA(Leu) + 19 Lys-tRNA(Lys) + 8 Met-tRNA(Met) + 19 Phe-tRNA(Phe) + 13 Pro-tRNA(Pro) + 20 Ser-tRNA(Ser) + 14 Thr-tRNA(Thr) + 3 Trp-tRNA(Trp) + 11 Tyr-tRNA(Tyr) + 21 Val-tRNA(Val) → 1206 H+ + 1206 phosphate + 603 ADP + 603 GDP + 15 tRNA(Ala) + 9 tRNA(Arg) + 18 tRNA(Asn) + 21 tRNA(Asp) + 5 tRNA(Cys) + 13 tRNA(Gln) + 20 tRNA(Glu) + 17 tRNA(Gly) + 7 tRNA(His) + 23 tRNA(Ile) + 25 tRNA(Leu) + 19 tRNA(Lys) + 8 tRNA(Met) + 19 tRNA(Phe) + 13 tRNA(Pro) + 20 tRNA(Ser) + 14 tRNA(Thr) + 3 tRNA(Trp) + 11 tRNA(Tyr) + 21 tRNA(Val) + YLR146C_peptide  (cytoplasm)

18766. r_YLR151C_peptide_translation
   1366 H2O + 683 ATP + 683 GTP + 8 Ala-tRNA(Ala) + 19 Arg-tRNA(Arg) + 14 Asn-tRNA(Asn) + 22 Asp-tRNA(Asp) + 5 Cys-tRNA(Cys) + 7 Gln-tRNA(Gln) + 28 Glu-tRNA(Glu) + 23 Gly-tRNA(Gly) + 11 His-tRNA(His) + 20 Ile-tRNA(Ile) + 41 Leu-tRNA(Leu) + 26 Lys-tRNA(Lys) + 14 Met-tRNA(Met) + 18 Phe-tRNA(Phe) + 14 Pro-tRNA(Pro) + 24 Ser-tRNA(Ser) + 9 Thr-tRNA(Thr) + 7 Trp-tRNA(Trp) + 14 Tyr-tRNA(Tyr) + 17 Val-tRNA(Val) → 1366 H+ + 1366 phosphate + 683 ADP + 683 GDP + 8 tRNA(Ala) + 19 tRNA(Arg) + 14 tRNA(Asn) + 22 tRNA(Asp) + 5 tRNA(Cys) + 7 tRNA(Gln) + 28 tRNA(Glu) + 23 tRNA(Gly) + 11 tRNA(His) + 20 tRNA(Ile) + 41 tRNA(Leu) + 26 tRNA(Lys) + 14 tRNA(Met) + 18 tRNA(Phe) + 14 tRNA(Pro) + 24 tRNA(Ser) + 9 tRNA(Thr) + 7 tRNA(Trp) + 14 tRNA(Tyr) + 17 tRNA(Val) + YLR151C_peptide  (cytoplasm)

18767. r_YLR153C_peptide_translation
   2738 H2O + 1369 ATP + 1369 GTP + 56 Ala-tRNA(Ala) + 31 Arg-tRNA(Arg) + 27 Asn-tRNA(Asn) + 40 Asp-tRNA(Asp) + 6 Cys-tRNA(Cys) + 18 Gln-tRNA(Gln) + 40 Glu-tRNA(Glu) + 58 Gly-tRNA(Gly) + 22 His-tRNA(His) + 42 Ile-tRNA(Ile) + 49 Leu-tRNA(Leu) + 40 Lys-tRNA(Lys) + 12 Met-tRNA(Met) + 20 Phe-tRNA(Phe) + 36 Pro-tRNA(Pro) + 41 Ser-tRNA(Ser) + 42 Thr-tRNA(Thr) + 13 Trp-tRNA(Trp) + 31 Tyr-tRNA(Tyr) + 60 Val-tRNA(Val) → 2738 H+ + 2738 phosphate + 1369 ADP + 1369 GDP + 56 tRNA(Ala) + 31 tRNA(Arg) + 27 tRNA(Asn) + 40 tRNA(Asp) + 6 tRNA(Cys) + 18 tRNA(Gln) + 40 tRNA(Glu) + 58 tRNA(Gly) + 22 tRNA(His) + 42 tRNA(Ile) + 49 tRNA(Leu) + 40 tRNA(Lys) + 12 tRNA(Met) + 20 tRNA(Phe) + 36 tRNA(Pro) + 41 tRNA(Ser) + 42 tRNA(Thr) + 13 tRNA(Trp) + 31 tRNA(Tyr) + 60 tRNA(Val) + YLR153C_peptide  (cytoplasm)

18768. r_YLR155C_peptide_translation
   1454 H2O + 727 ATP + 727 GTP + 32 Ala-tRNA(Ala) + 10 Arg-tRNA(Arg) + 18 Asn-tRNA(Asn) + 19 Asp-tRNA(Asp) + 2 Cys-tRNA(Cys) + 9 Gln-tRNA(Gln) + 18 Glu-tRNA(Glu) + 35 Gly-tRNA(Gly) + 4 His-tRNA(His) + 24 Ile-tRNA(Ile) + 36 Leu-tRNA(Leu) + 13 Lys-tRNA(Lys) + 9 Met-tRNA(Met) + 11 Phe-tRNA(Phe) + 18 Pro-tRNA(Pro) + 37 Ser-tRNA(Ser) + 25 Thr-tRNA(Thr) + 3 Trp-tRNA(Trp) + 19 Tyr-tRNA(Tyr) + 21 Val-tRNA(Val) → 1454 H+ + 1454 phosphate + 727 ADP + 727 GDP + 32 tRNA(Ala) + 10 tRNA(Arg) + 18 tRNA(Asn) + 19 tRNA(Asp) + 2 tRNA(Cys) + 9 tRNA(Gln) + 18 tRNA(Glu) + 35 tRNA(Gly) + 4 tRNA(His) + 24 tRNA(Ile) + 36 tRNA(Leu) + 13 tRNA(Lys) + 9 tRNA(Met) + 11 tRNA(Phe) + 18 tRNA(Pro) + 37 tRNA(Ser) + 25 tRNA(Thr) + 3 tRNA(Trp) + 19 tRNA(Tyr) + 21 tRNA(Val) + YLR155C_peptide  (cytoplasm)